Path2Models BMID000000140599: Reactions with no subsystem (part 3 of 4)
Organism: Deinococcus geothermalis (strain DSM 11300)
654 reactions and 440 genes.

reaction | equation | compartment | EC | gene rule | PMID
O-acetyl-L-homoserine:methanethiol 3-amino-3-carboxypropyltransferase | H(+) + acetate + L-methionine zwitterion <-> methanethiol + O-acetyl-L-homoserine zwitterion | intracellular | 2.5.1.49, 4.2.99.10 | MetaCyc_GHMU_228_MONOMER or MetaCyc_GHMU_533_MONOMER | -
MNXR24802_i | 2-iminoacetate + 1-deoxy-D-xylulose 5-phosphate(2-) + a thiocarboxy-adenylated-[ThiS-Protein] <-> a ThiS sulfur-carrier protein + 2 H2O + (R,Z)- 2-(2-carboxy-4-methylthiazol-5(2H)-ylidene)ethyl phosphate | intracellular | 2.8.1.10 | MetaCyc_GHMU_1959_MONOMER | -
MNXR24017_i | diphosphate(3-) + a carboxy-adenylated-[ThiS sulfur-carrier protein] <-> a ThiS sulfur-carrier protein + ATP | intracellular | 2.7.7.73 | - | -
MNXR62641_i | 2 H(+) + 2-Methyl-4-amino-5-hydroxymethylpyrimidine diphosphate + (R,Z)- 2-(2-carboxy-4-methylthiazol-5(2H)-ylidene)ethyl phosphate <-> diphosphate(3-) + CO(2) + thiamine(1+) monophosphate(2-) | intracellular | 2.5.1.3 | MetaCyc_GHMU_1961_MONOMER | -
MNXR64061_i | H(+) + 2-carboxyl-cerotoyl-CoA <-> hexacosanoyl-CoA + CO(2) | intracellular | 6.4.1.3 | MetaCyc_GHMU_834_MONOMER | -
MNXR63796_i | H(+) + a dodecanoyl-[acp] + malonyl-CoA <-> CoA + CO(2) + a 3-oxo-myristoyl-[acp] | intracellular | 2.3.1.41 | MetaCyc_GHMU_447_MONOMER or MetaCyc_GHMU_2893_MONOMER | -
MNXR23878_i | H(+) + NADPH + a 3-oxo-myristoyl-[acp] <-> NADP(+) + an (3R)-3-hydroxymyristoyl-[acp] | intracellular | 1.1.1.100 | MetaCyc_GHMU_449_MONOMER | -
MNXR23879_i | H2O + a trans tetradec-2-enoyl-[acp] <-> an (3R)-3-hydroxymyristoyl-[acp] | intracellular | 4.2.1.59 | MetaCyc_GHMU_1204_MONOMER or MetaCyc_GHMU_2893_MONOMER | -
MNXR62742_i | H(+) + NADPH + a 3-oxo-docosapentaenoyl [acp] <-> NADP(+) + 3R-hydroxy-docosapentaenoyl [acp] | intracellular | 1.1.1.100 | MetaCyc_GHMU_2893_MONOMER | -
MNXR19616_i | H(+) + NADPH + a 3-oxoacyl-[acp] <-> NADP(+) + a (3R)-3-hydroxyacyl-[acyl-carrier protein] | intracellular | 1.1.1.100 | MetaCyc_GHMU_449_MONOMER or MetaCyc_GHMU_2893_MONOMER | -
MNXR19611_i | H2O + a trans-2-enoyl-[acyl-carrier protein] <-> a (3R)-3-hydroxyacyl-[acyl-carrier protein] | intracellular | 4.2.1.59 | MetaCyc_GHMU_2893_MONOMER | -
MNXR6719_i | H(+) + NADPH + 5-dehydro-D-gluconate <-> L-idonate + NADP(+) | intracellular | 1.1.1.128, 1.1.1.264 | MetaCyc_GHMU_2551_MONOMER | -
MNXR32099_i | H(+) + NADPH + precorrin-6A <-> NADP(+) + precorrin-6B | intracellular | 1.3.1.54 | MetaCyc_GHMU_2532_MONOMER | -
MNXR23876_i | H(+) + NADPH + a trans dodec-2-enoyl-[acp] <-> NADP(+) + a dodecanoyl-[acp] | intracellular | 1.3.1.39 | - | -
MNXR23952_i | H(+) + NADH(2-) + a trans dodec-2-enoyl-[acp] <-> a dodecanoyl-[acp] + NAD(+) | intracellular | 1.3.1.9 | - | -
MNXR61938_i | DNA + NAD(+) + (deoxynucleotides)(m) <-> AMP + beta-nicotinamide D-ribonucleotide + (deoxynucleotides)(m) | intracellular | 6.5.1.2 | MetaCyc_GHMU_718_MONOMER | -
MNXR23954_i | H(+) + NADH(2-) + a trans hexadecenoyl-[acp] <-> a palmitoyl-[acp] + NAD(+) | intracellular | 1.3.1.9 | - | -
MNXR37887_i | H2O + a palmitoyl-[acp] <-> H(+) + palmitate + holo-[acyl-carrier protein] | intracellular | 3.1.2.14 | - | -
MNXR47463_i | CO(2) + an acetoacetyl-[acp] + holo-[acyl-carrier protein] <-> acetyl-[acyl-carrier protein] + a malonyl-[acp] | intracellular | 2.3.1.41 | MetaCyc_GHMU_2893_MONOMER | -
MNXR62017_i | H(+) + holo-[acyl-carrier protein] + malonyl-CoA <-> CoA + a malonyl-[acp] | intracellular | 2.3.1.39 | MetaCyc_GHMU_448_MONOMER or MetaCyc_GHMU_2893_MONOMER | -
MNXR63775_i | H2O + a stearoyl-[acp] <-> H(+) + stearate + holo-[acyl-carrier protein] | intracellular | 3.1.2.14 | - | -
acyl-ACP:sn-glycerol-3-phosphate 1-O-acyltransferase | sn-glycerol 3-phosphate(2-) + acyl-[acyl-carrier protein] <-> 1-acyl-sn-glycerol 3-phosphate + holo-[acyl-carrier protein] | intracellular | 2.3.1.15 | MetaCyc_GHMU_1869_MONOMER | -
MNXR23953_i | H(+) + NADH(2-) + a trans tetradec-2-enoyl-[acp] <-> a myristoyl-[acp] + NAD(+) | intracellular | 1.3.1.9 | - | -
MNXR20704_i | H2O + octanal + NAD(+) <-> 2 H(+) + NADH(2-) + octanoate | intracellular | 1.2.1.3 | MetaCyc_GHMU_2706_MONOMER or MetaCyc_GHMU_2912_MONOMER or MetaCyc_GHMU_1142_MONOMER or MetaCyc_GHMU_1951_MONOMER | -
MNXR23951_i | H(+) + NADH(2-) + a trans-Δ2-decenoyl-[acp] <-> a decanoyl-[acp] + NAD(+) | intracellular | 1.3.1.9 | - | -
MNXR23872_i | H(+) + NADPH + a trans-Δ2-decenoyl-[acp] <-> NADP(+) + a decanoyl-[acp] | intracellular | 1.3.1.39 | - | -
MNXR23866_i | H(+) + NADPH + a trans hex-2-enoyl-[acp] <-> NADP(+) + a hexanoyl-[acp] | intracellular | 1.3.1.39 | - | -
MNXR63793_i | H(+) + a hexanoyl-[acp] + malonyl-CoA <-> CoA + CO(2) + a 3-oxo-octanoyl-[acp] | intracellular | 2.3.1.41 | MetaCyc_GHMU_447_MONOMER or MetaCyc_GHMU_2893_MONOMER | -
MNXR23868_i | H(+) + NADPH + a 3-oxo-octanoyl-[acp] <-> a (R)-3-hydroxyoctanoyl-[acp] + NADP(+) | intracellular | 1.1.1.100 | MetaCyc_GHMU_449_MONOMER | -
MNXR20007_i | H2O + a trans oct-2-enoyl-[acp] <-> a (R)-3-hydroxyoctanoyl-[acp] | intracellular | 4.2.1.59 | - | -
MNXR23869_i | H(+) + NADPH + a trans oct-2-enoyl-[acp] <-> NADP(+) + an octanoyl-[acp] | intracellular | 1.3.1.39 | - | -
MNXR63794_i | H(+) + an octanoyl-[acp] + malonyl-CoA <-> CoA + CO(2) + a 3-oxo-decanoyl-[acp] | intracellular | 2.3.1.41 | MetaCyc_GHMU_447_MONOMER or MetaCyc_GHMU_2893_MONOMER | -
MNXR23871_i | H(+) + NADPH + a 3-oxo-decanoyl-[acp] <-> NADP(+) + an (R)-3-hydroxydecanoyl-[acp] | intracellular | 1.1.1.100 | MetaCyc_GHMU_449_MONOMER | -
MNXR20342_i | H2O + a trans-Δ2-decenoyl-[acp] <-> an (R)-3-hydroxydecanoyl-[acp] | intracellular | 4.2.1.59 | MetaCyc_GHMU_2893_MONOMER | -
MNXR1262_i | H(+) + cobalt-precorrin-6A + NADPH <-> cobalt-precorrin-6B + NADP(+) | intracellular | - | MetaCyc_GHMU_2532_MONOMER | -
MNXR17541_i | H(+) + S-adenosyl-L-homocysteine + cobalt-precorrin-7 <-> S-adenosyl-L-methionine + cobalt-precorrin-6B | intracellular | 2.1.1.- | - | -
S-adenosyl-L-methionine:tRNA 5-methylaminomethyl-2-thiouridine methyltransferase | H(+) + S-adenosyl-L-homocysteine + tRNA containing 5-methylaminomethyl-2-thiouridylate <-> S-adenosyl-L-methionine + a tRNA containing 5-aminomethyl-2-thiouridine | intracellular | 2.1.1.61 | MetaCyc_GHMU_815_MONOMER | -
RXN-13826 | precorrin-7: C44H52N4O14 + S-adenosyl-L-methionine <-> precorrin-8X(7-) + S-adenosyl-L-homocysteine + 2 H(+) | intracellular | - | - | -
RXN-13824 | precorrin-6B + S-adenosyl-L-methionine <-> precorrin-7: C44H52N4O14 + S-adenosyl-L-homocysteine + CO(2) + 3 H(+) | intracellular | - | - | -
MNXR32316_i | H(+) + S-adenosyl-L-homocysteine + acetate + precorrin-6A <-> precorrin-5(8-) + S-adenosyl-L-methionine + H2O | intracellular | 2.1.1.152 | MetaCyc_GHMU_2530_MONOMER | -
MNXR9219_i | 2 H(+) + S-adenosyl-L-methionine + cobalt-precorrin-7 <-> CO(2) + S-adenosyl-L-homocysteine + cobalt-precorrin-8x | intracellular | 2.1.1.196 | - | -
MNXR37818_i | cobalt-precorrin-8x <-> cobyrinate | intracellular | - | MetaCyc_GHMU_2527_MONOMER | -
MNXR9218_i | 2 H(+) + S-adenosyl-L-homocysteine + cobalt-precorrin-6A <-> S-adenosyl-L-methionine + cobalt-precorrin-5B | intracellular | 2.1.1.195 | MetaCyc_GHMU_2528_MONOMER | -
MNXR9226_i | H2O + cobalt-precorrin-5A <-> H(+) + cobalt-precorrin-5B + acetaldehyde | intracellular | 3.7.1.12 | - | -
MNXR1047_i | 2 H2O + acetaldehyde <-> hydrogen peroxide + ethanol | intracellular | 1.11.1.6 | MetaCyc_GHMU_2686_MONOMER | -
MNXR23435_i | ethanol + phosphate <-> ethyl phosphate(2-) + H2O | intracellular | 3.1.3.1 | MetaCyc_GHMU_3029_MONOMER | -
fluoroacetaldehyde:L-threonine aldehydetransferase | 4-fluoro-L-threonine zwitterion + acetaldehyde <-> L-threonine zwitterion + fluoroacetaldehyde | intracellular | 2.2.1.8 | - | -
MNXR19333_i | nitroethane + dioxygen <-> nitrite + acetaldehyde + MNXM9214_i | intracellular | 1.13.12.16 | MetaCyc_GHMU_1519_MONOMER or MetaCyc_GHMU_1520_MONOMER | -
MNXR23047_i | H2O + dioxygen + acetaldehyde <-> H(+) + hydrogen peroxide + acetate | intracellular | 1.2.3.1 | MetaCyc_GHMU_1987_MONOMER | -
citrate oxaloacetate-lyase (forming acetate from the pro-S carboxymethyl group of citrate) | citrate <-> acetate + oxaloacetate | intracellular | 4.1.3.6 | Dgeo_0359 or Dgeo_1253 or Dgeo_1526 or Dgeo_2245 | -
O3-acetyl-L-serine:thiosulfate 2-amino-2-carboxyethyltransferase (reducing, L-cysteine-forming) | H(+) + thioredoxin + trioxidosulfanidosulfate(1-) + O-acetyl-L-serine zwitterion <-> thioredoxin disulfide + acetate + L-cysteine zwitterion + HSO(3)(-) | intracellular | 2.5.1.47, 2.5.1.49, 4.2.99.8 | Dgeo_1657 or Dgeo_0225 or Dgeo_0518 | -
O3-Acetyl-L-serine acetate-lyase (adding hydrogen sulfide) | 2 H(+) + acetate + L-selenocysteine zwitterion <-> H(+) + O-acetyl-L-serine zwitterion + hydrogen selenide | intracellular | 2.5.1.47 | MetaCyc_GHMU_1688_MONOMER | -
MNXR20224_i | acetate + ATP + a [citrate-lyase] (thiol form) <-> diphosphate(3-) + AMP + a [citrate-lyase] (acetyl form) | intracellular | 6.2.1.22 | - | -
MNXR20228_i | oxaloacetate + a [citrate-lyase] (acetyl form) <-> a [citrate-lyase] (citryl form) | intracellular | 4.1.3.34 | MetaCyc_GHMU_368_MONOMER or MetaCyc_GHMU_1275_MONOMER | -
MNXR20229_i | citrate + a [citrate-lyase] (acetyl form) <-> a [citrate-lyase] (citryl form) + acetate | intracellular | 2.8.3.10 | - | -
MNXR20227_i | 6 H2O + a [citrate-lyase] (acetyl form) <-> 6 acetate + a [citrate-lyase] (thiol form) | intracellular | 3.1.2.16 | - | -
MNXR19391_i | S-acetylphosphopantotheine(2-) + a [citrate-lyase] (thiol form) <-> D-pantetheine 4'-phosphate + a [citrate-lyase] (acetyl form) | intracellular | 2.3.1.49 | - | -
diphosphate phosphohydrolase | H(+) + 2 phosphate <-> diphosphate(3-) + H2O | intracellular | 3.6.1.1 | MetaCyc_GHMU_995_MONOMER or MetaCyc_GHMU_340_MONOMER | -
MNXR63715_i | 4-hydroxybenzoate + all-trans-Heptaprenyl diphosphate <-> diphosphate(3-) + 3-heptaprenyl-4-hydroxybenzoate | intracellular | 2.5.1.39 | MetaCyc_GHMU_2380_MONOMER | -
MNXR56197_i | H(+) + diphosphate(3-) + 3-decaprenyl-4-hydroxybenzoate <-> 4-hydroxybenzoate + all-trans-decaprenyl diphosphate | intracellular | 2.5.1.39 | MetaCyc_GHMU_2380_MONOMER | -
MNXR21421_i | 4-hydroxybenzoate + a polyisoprenyl diphosphate <-> diphosphate(3-) + a 4-hydroxy-3-polyprenylbenzoate | intracellular | 2.5.1.39 | MetaCyc_GHMU_2380_MONOMER | -
GTP:GTP guanylyltransferase | 2 diphosphate(3-) + c-di-GMP(2-) <-> 2 GTP | intracellular | 2.7.7.65 | MetaCyc_GHMU_2517_MONOMER or MetaCyc_GHMU_2674_MONOMER or MetaCyc_GHMU_389_MONOMER or MetaCyc_GHMU_583_MONOMER or MetaCyc_GHMU_820_MONOMER or MetaCyc_GHMU_1704_MONOMER or MetaCyc_GHMU_1775_MONOMER or MetaCyc_GHMU_2280_MONOMER | -
MNXR20176_i | a biotinylated [BCCP monomer] + diphosphate(3-) + AMP <-> a [biotin-carboxyl-carrier protein monomer] + ATP + biotin | intracellular | 6.3.4.15 | MetaCyc_GHMU_2188_MONOMER | -
Deoxynucleoside triphosphate:DNA deoxynucleotidyltransferase | 2'-deoxyribonucleoside triphosphate + DNA <-> diphosphate(3-) + DNA | intracellular | 2.7.7.31, 2.7.7.49, 2.7.7.7 | MetaCyc_GHMU_767_MONOMER or MetaCyc_GHMU_2320_MONOMER or MetaCyc_GHMU_3092_MONOMER or MetaCyc_GHMU_2_MONOMER or MetaCyc_GHMU_259_MONOMER or MetaCyc_GHMU_1696_MONOMER or MetaCyc_GHMU_1853_MONOMER or MetaCyc_GHMU_2183_MONOMER | -
MNXR61655_i | H2O + a RNA-DNA hybrid <-> DNA + a nucleoside monophosphate | intracellular | 3.1.26.4 | MetaCyc_GHMU_2009_MONOMER or MetaCyc_GHMU_2953_MONOMER or MetaCyc_GHMU_1654_MONOMER | -
MNXR38001_i | a tRNA precursor with a 5' extension and a short 3' extension <-> a tRNA precursor with a 5' extension + a nucleoside monophosphate | intracellular | 3.1.13.5 | - | -
MNXR24308_i | a tRNA precursor with a 5' extension <-> a single-stranded RNA + an uncharged tRNA | intracellular | 3.1.26.5 | - | -
MNXR19665_i | a tRNA precursor with a 5' extension and a short 3' extension <-> a single-stranded RNA + a tRNA precursor with a short 3' extension | intracellular | 3.1.26.5 | MetaCyc_GHMU_1596_MONOMER | -
MNXR38002_i | a tRNA precursor with a short 3' extension <-> an uncharged tRNA + a nucleoside monophosphate | intracellular | 3.1.13.5 | - | -
MNXR38000_i | ribonucleoside diphosphate + an uncharged tRNA <-> a tRNA precursor with a short 3' extension + phosphate | intracellular | 2.7.7.56 | MetaCyc_GHMU_2133_MONOMER | -
MNXR62054_i | H2O + a dinucleotide (nucleic acid) <-> 2 H(+) + 2 a nucleoside monophosphate | intracellular | 3.6.1.9 | MetaCyc_GHMU_2415_MONOMER | -
MNXR61637_i | H2O + single-stranded DNA <-> a single-stranded oligodeoxyribonucleotide + a nucleoside monophosphate | intracellular | 3.1.11.6 | MetaCyc_GHMU_148_MONOMER | -
MNXR36946_i | H2O + ribonucleoside triphosphate <-> H(+) + diphosphate(3-) + a nucleoside monophosphate | intracellular | 3.6.1.19 | MetaCyc_GHMU_1865_MONOMER or MetaCyc_GHMU_839_MONOMER | -
MNXR36846_i | DNA <-> DNA + a nucleoside monophosphate | intracellular | 3.1.11.2 | MetaCyc_GHMU_2927_MONOMER or MetaCyc_GHMU_475_MONOMER | -
MNXR37944_i | a tRNA precursor with a 5' extension and a long 3' trailer <-> a tRNA precursor with a 5' extension + a nucleoside monophosphate | intracellular | 3.1.13.1 | MetaCyc_GHMU_31_MONOMER or MetaCyc_GHMU_474_MONOMER | -
MNXR37999_i | ribonucleoside diphosphate + a tRNA precursor with a 5' extension <-> a tRNA precursor with a 5' extension and a short 3' extension + phosphate | intracellular | 2.7.7.56 | MetaCyc_GHMU_2133_MONOMER | -
MNXR24313_i | a polycistronic tRNA precursor <-> a tRNA precursor with a 5' extension and a short 3' extension + a polycistronic tRNA precursor | intracellular | 3.1.26.12 | - | -
MNXR37998_i | a tRNA precursor with a 5' extension and a long 3' trailer <-> a tRNA precursor with a 5' extension and a short 3' extension + a nucleoside monophosphate | intracellular | 3.1.13.1 | MetaCyc_GHMU_31_MONOMER or MetaCyc_GHMU_474_MONOMER | -
MNXR38004_i | a nucleoside monophosphate <-> mutated tRNA | intracellular | 3.1.13.1 | MetaCyc_GHMU_31_MONOMER or MetaCyc_GHMU_474_MONOMER | -
MNXR36848_i | a nucleoside monophosphate <-> RNase II degradation substrate mRNA | intracellular | 3.1.13.1 | MetaCyc_GHMU_31_MONOMER or MetaCyc_GHMU_474_MONOMER | -
MNXR24306_i | a polycistronic tRNA precursor <-> a polycistronic tRNA precursor + a tRNA precursor with a 5' extension and a long 3' trailer | intracellular | 3.1.26.12 | - | -
MNXR36856_i | ATP + DNA <-> ADP + a double stranded DNA with 5'-terminal phosphate + phosphate | intracellular | 3.1.21.3 | MetaCyc_GHMU_2058_MONOMER | -
MNXR36914_i | DNA + 2,6-diamino-5-formamido-4-hydroxypyrimidine <-> a DNA containing ring-opened 7-methylguanine + H2O | intracellular | 3.2.2.23 | MetaCyc_GHMU_456_MONOMER | -
MNXR63860_i | H(+) + MoO2-molybdopterin cofactor + GTP <-> diphosphate(3-) + Mo(VI)-molybdopterin guanine dinucleotide | intracellular | 2.7.7.77 | MetaCyc_GHMU_287_MONOMER | -
MNXR63932_i | H(+) + a 1,2-diacylglycerol-3-phosphate + CTP(3-) <-> diphosphate(3-) + a CDP-2,3,4-saturated-diacylglycerol | intracellular | 2.7.7.41 | MetaCyc_GHMU_1067_MONOMER | -
MNXR63935_i | Dimethylallyl diphosphate + polynucleotide <-> diphosphate(3-) + a tRNA containing N6-dimethylallyladenosine | intracellular | 2.5.1.75 | MetaCyc_GHMU_882_MONOMER | -
MNXR20784_i | H(+) + canavaninosuccinate + diphosphate(3-) + AMP <-> O-ureidohomoserine + ATP + L-aspartate(1-) | intracellular | 6.3.4.5 | MetaCyc_GHMU_2114_MONOMER | -
MNXR23556_i | carbamoyl phosphate(2-) + L-canaline <-> O-ureidohomoserine + phosphate | intracellular | 2.1.3.- | MetaCyc_GHMU_1636_MONOMER | -
MNXR62640_i | 2 H(+) + 2-Methyl-4-amino-5-hydroxymethylpyrimidine diphosphate + 2-(2-carboxy-4-methylthiazol-5-yl)ethyl phosphate <-> diphosphate(3-) + CO(2) + thiamine(1+) monophosphate(2-) | intracellular | 2.5.1.3 | MetaCyc_GHMU_1961_MONOMER | -
MNXR20389_i | glycine + a [glycine-cleavage complex H protein] N6-lipoyl-L-lysine <-> a [glycine-cleavage complex H protein] N6-aminomethyldihydrolipoyl-L-lysine + CO(2) | intracellular | 1.4.4.2 | MetaCyc_GHMU_1942_MONOMER | -
MNXR11510_i | 2 H(+) + urea-1-carboxylate + ADP + phosphate <-> urea + CO(2) + H2O + ATP | intracellular | 6.3.4.6 | - | -
MNXR22554_i | H(+) + urea + L-canaline <-> L-canavanine + H2O | intracellular | 3.5.3.1 | MetaCyc_GHMU_2682_MONOMER or MetaCyc_GHMU_296_MONOMER | -
MNXR22505_i | L-canavanine + fumarate(2-) <-> canavaninosuccinate | intracellular | 4.3.2.1 | MetaCyc_GHMU_2112_MONOMER | -
MNXR63392_i | Dimethylallyl diphosphate + 3-methyl-1-(2,4,6-trihydroxyphenyl)butan-1-one <-> H(+) + 4-prenylphlorisovalerophenone + diphosphate(3-) | intracellular | 2.5.1.- | MetaCyc_GHMU_870_MONOMER | -
MNXR63391_i | diphosphate(3-) + diprenylphlorisovalerophenone <-> 4-prenylphlorisovalerophenone + Dimethylallyl diphosphate | intracellular | 2.5.1.- | MetaCyc_GHMU_870_MONOMER | -
MNXR63394_i | diphosphate(3-) + diprenylphlorisobutyrophenone <-> 4-prenylphlorisobutyrophenone + Dimethylallyl diphosphate | intracellular | 2.5.1.- | MetaCyc_GHMU_870_MONOMER | -
MNXR61858_i | diphosphate(3-) + AMP + a 2,3,4-saturated fatty acyl CoA <-> CoA + ATP + a 2,3,4-saturated fatty acid | intracellular | 6.2.1.3 | MetaCyc_GHMU_435_MONOMER | -
MNXR14612_i | diphosphate(3-) + RNA <-> RNA + ribonucleoside triphosphate | intracellular | 2.7.7.48, 2.7.7.6 | MetaCyc_GHMU_653_MONOMER or MetaCyc_GHMU_654_MONOMER or MetaCyc_GHMU_1875_MONOMER | -
MNXR17217_i | RNA + ribonucleoside diphosphate <-> RNA + phosphate | intracellular | 2.7.7.56, 2.7.7.8 | MetaCyc_GHMU_412_MONOMER or MetaCyc_GHMU_2133_MONOMER | -
MNXR61660_i | RNA + H2O <-> a 3' phosphooligonucleotide + nucleoside 3'-phosphate | intracellular | 3.1.27.1, 3.1.27.5 | MetaCyc_GHMU_31_MONOMER | -
3'-Ribonucleotide phosphohydrolase | H2O + nucleoside 3'-phosphate <-> ribonucleoside + phosphate | intracellular | 3.1.3.31, 3.1.3.6 | MetaCyc_GHMU_645_MONOMER | -
ATP:nucleoside-diphosphate phosphotransferase | H(+) + ATP + ribonucleoside diphosphate <-> ribonucleoside triphosphate + ADP | intracellular | 2.7.4.6 | MetaCyc_GHMU_1719_MONOMER | -
MNXR22341_i | diphosphate(3-) + AMP + 3-[(3aS,4S,7aS)-7a-methyl-1,5-dioxo-octahydro-1H-inden-4-yl]propanoyl-CoA <-> CoA + ATP + 9,17-dioxo-1,2,3,4,10,19-hexanorandrostan-5-oate | intracellular | 6.2.1.3 | - | -
MNXR63945_i | H(+) + diphosphate(3-) + GTP <-> H(+) + guanosine 3'-diphosphate 5'-triphosphate + H2O | intracellular | 3.1.7.2 | MetaCyc_GHMU_1330_MONOMER | -
R02508 | H(+) + succinate(2-) + cystathionine <-> L-cysteine zwitterion + O-succinyl-L-homoserinate(1-) | intracellular | 2.5.1.48 | Dgeo_1004 | -
MNXR21031_i | (5-hydroxyindol-3-yl)acetaldehyde + L-cysteine zwitterion <-> 5-hydroxyindole thiazolidine carboxylate + H2O | intracellular | - | - | -
MNXR24160_i | L-cysteine zwitterion + an L-cysteine desulfurase <-> L-alanine zwitterion + an [L-cysteine desulfurase]-S-sulfanyl-L-cysteine | intracellular | 2.8.1.7 | - | -
MNXR22265_i | AMP + an L-cysteine desulfurase + a thiocarboxy-adenylated-[ThiS-Protein] <-> an [L-cysteine desulfurase]-S-sulfanyl-L-cysteine + a carboxy-adenylated-[ThiS sulfur-carrier protein] | intracellular | - | - | -
MNXR24016_i | a ThiI sulfur-carrier protein + AMP + a thiocarboxy-adenylated-[ThiS-Protein] <-> a [ThiI sulfur-carrier protein]-S-sulfanylcysteine + a carboxy-adenylated-[ThiS sulfur-carrier protein] | intracellular | - | - | -
MNXR49832_i | L-cysteine zwitterion + a [ThiI sulfur-carrier protein]-L-cysteine <-> a [ThiI sulfur-carrier protein]-S-sulfanylcysteine + L-alanine zwitterion | intracellular | 2.8.1.7 | MetaCyc_GHMU_1992_MONOMER | -
MNXR61980_i | CoA + O-succinyl-L-homoserinate(1-) <-> L-homoserine zwitterion + succinyl-CoA | intracellular | 2.3.1.46 | - | -
MNXR61630_i | 3-oxo monocarboxylic acid + succinyl-CoA <-> 3-oxo-fatty acyl-CoA(4-) + succinate(2-) | intracellular | 2.8.3.5 | MetaCyc_GHMU_831_MONOMER or MetaCyc_GHMU_832_MONOMER or MetaCyc_GHMU_1328_MONOMER | -
MNXR61444_i | H(+) + NADH(2-) + 3-oxo-fatty acyl-CoA(4-) <-> a (3S)-3-hydroxyacyl-CoA + NAD(+) | intracellular | 1.1.1.211, 1.1.1.35 | MetaCyc_GHMU_776_MONOMER | -
MNXR20333_i | H2O + a trans-2-enoyl-CoA <-> a (3S)-3-hydroxyacyl-CoA | intracellular | 4.2.1.17, 4.2.1.74 | MetaCyc_GHMU_145_MONOMER or MetaCyc_GHMU_1625_MONOMER or MetaCyc_GHMU_1829_MONOMER or MetaCyc_GHMU_1951_MONOMER or MetaCyc_GHMU_2211_MONOMER | -
MNXR20609_i | a (3R)-3-hydroxyacyl-CoA <-> a (3S)-3-hydroxyacyl-CoA | intracellular | 5.1.2.3 | MetaCyc_GHMU_776_MONOMER | -
MNXR23950_i | H(+) + NADH(2-) + a trans oct-2-enoyl-[acp] <-> an octanoyl-[acp] + NAD(+) | intracellular | 1.3.1.9 | - | -
MNXR23949_i | H(+) + NADH(2-) + a trans hex-2-enoyl-[acp] <-> a hexanoyl-[acp] + NAD(+) | intracellular | 1.3.1.9 | - | -
MNXR23948_i | H(+) + NADH(2-) + a crotonyl-[acp] <-> a butyryl-[acp] + NAD(+) | intracellular | 1.3.1.9 | - | -
MNXR23862_i | H(+) + NADPH + a crotonyl-[acp] <-> NADP(+) + a butyryl-[acp] | intracellular | 1.3.1.39 | MetaCyc_GHMU_2893_MONOMER | -
RXN-14023 | glycolaldehyde + H(+) + NADPH <-> ethylene glycol + NADP(+) | intracellular | - | MetaCyc_GHMU_2706_MONOMER or MetaCyc_GHMU_2912_MONOMER or MetaCyc_GHMU_1142_MONOMER or MetaCyc_GHMU_1951_MONOMER | -
MNXR62516_i | H(+) + H(+) + apo-4'-lycopenoate + NADPH <-> apo-4'-lycopenal + H2O + NADP(+) | intracellular | 1.2.1.- | MetaCyc_GHMU_2706_MONOMER or MetaCyc_GHMU_2912_MONOMER or MetaCyc_GHMU_1142_MONOMER or MetaCyc_GHMU_1951_MONOMER | -
aldehyde:NADP+ oxidoreductase | H2O + aldehyde + NADP(+) <-> 2 H(+) + NADPH + fatty acid anion | intracellular | 1.2.1.4, 1.2.1.5 | MetaCyc_GHMU_2706_MONOMER or MetaCyc_GHMU_2912_MONOMER or MetaCyc_GHMU_1142_MONOMER or MetaCyc_GHMU_1951_MONOMER | -
Acyl phosphate phosphohydrolase | H(+) + fatty acid anion + phosphate <-> acyl monophosphate + H2O | intracellular | 3.6.1.7 | MetaCyc_GHMU_524_MONOMER | -
MNXR61872_i | H2O + an N-acylated aliphatic-L-amino acid <-> fatty acid anion + an aliphatic L-amino acid | intracellular | 3.5.1.14 | MetaCyc_GHMU_211_MONOMER | -
Aldehyde:oxygen oxidoreductase | H2O + aldehyde + dioxygen <-> H(+) + hydrogen peroxide + fatty acid anion | intracellular | 1.2.3.1 | MetaCyc_GHMU_1987_MONOMER | -
Carboxylic-ester hydrolase | H(+) + fatty acid anion + a primary alcohol <-> carboxylic ester + H2O | intracellular | 3.1.1.1 | MetaCyc_GHMU_963_MONOMER | -
Monocarboxylic acid amide amidohydrolase | H2O + monocarboxylic acid amide <-> H(+) + NH4(+) + fatty acid anion | intracellular | 3.5.1.4 | MetaCyc_GHMU_1356_MONOMER or MetaCyc_GHMU_1376_MONOMER or MetaCyc_GHMU_782_MONOMER | -
MNXR37222_i | 4 H(+) + H2O + 4 porphobilinogen(1-) <-> 4 H(+) + 4 NH4(+) + hydroxymethylbilane | intracellular | 2.5.1.61 | MetaCyc_GHMU_93_MONOMER | -
MNXR32575_i | H2O + uroporphyrinogen III(8-) <-> hydroxymethylbilane | intracellular | 4.2.1.75 | MetaCyc_GHMU_2494_MONOMER | -
RXN-14033 | alpha-aminobutyric acid + H2O <-> 2-oxobutanoate + NH4(+) + 2 H(+) | intracellular | - | MetaCyc_GHMU_10_MONOMER | -
pyridoxal 5'-phosphate synthase (glutamine hydrolyzing) | H(+) + pyridoxal 5'-phosphate + 4 H2O + phosphate <-> NH4(+) + D-glyceraldehyde 3-phosphate + D-ribose 5-phosphate | intracellular | 4.3.3.6 | MetaCyc_GHMU_1128_MONOMER | -
pyridoxal 5'-phosphate synthase (glutamine hydrolyzing) | H(+) + pyridoxal 5'-phosphate + 3 H2O + L-glutamate + phosphate <-> L-glutamine zwitterion + D-glyceraldehyde 3-phosphate + D-ribose 5-phosphate | intracellular | 4.3.3.6 | MetaCyc_GHMU_1128_MONOMER | -
MNXR63001_i | L-glutamate + N-acetylglutaminylglutamine amide <-> L-glutamine zwitterion + N-acetylglutaminylglutamine | intracellular | - | MetaCyc_GHMU_1129_MONOMER | -
MNXR49349_i | H2O + a [protein]-L-arginine <-> NH4(+) + a [protein]-L-citrulline | intracellular | 3.5.3.15 | MetaCyc_GHMU_33_MONOMER | -
RCH2NH2:oxygen oxidoreductase(deaminating)(flavin-containing) | H2O + dioxygen + an alkylamine <-> H(+) + NH4(+) + hydrogen peroxide + aldehyde | intracellular | 1.4.3.10, 1.4.3.12, 1.4.3.21, 1.4.3.22, 1.4.3.4, 1.4.3.5, 1.4.3.8 | MetaCyc_GHMU_540_MONOMER or MetaCyc_GHMU_1811_MONOMER | -
MNXR3146_i | H(+) + (S)-2-hydroxy-2-ethyl-3-oxobutanoate + NADPH <-> (2R,3R)-2,3-dihydroxy-3-methylpentanoate + NADP(+) | intracellular | 1.1.1.86 | MetaCyc_GHMU_617_MONOMER | -
MNXR22320_i | H(+) + NADH(2-) + 3,24-dioxocholest-4-en-26-oyl-CoA <-> NAD(+) + 24-hydroxy-3-oxocholest-4-en-26-oyl-CoA | intracellular | 1.1.1.35 | MetaCyc_GHMU_776_MONOMER | -
MNXR22324_i | H(+) + NADH(2-) + 3,22-dioxochol-4-en-24-oyl-CoA <-> NAD(+) + 22-hydroxy-3-oxochol-4-en-24-oyl-CoA | intracellular | 1.1.1.35 | MetaCyc_GHMU_776_MONOMER | -
MNXR22345_i | H(+) + NADH(2-) + 3-[(3aS,4S,5R,7aS)-5-hydroxy-7a-methyl-1-oxo-octahydro-1H-inden-4-yl]-3-oxopropanoyl-CoA <-> NAD(+) + 3-[(3aS,4S,5R,7aS)-5-hydroxy-7a-methyl-1-oxo-octahydro-1H-inden-4-yl]-3-hydroxypropanoyl-CoA | intracellular | 1.1.1.35 | MetaCyc_GHMU_776_MONOMER | -
MNXR22344_i | H2O + (2E)-3-[(3aS,4S,5R,7aS)-5-hydroxy-7a-methyl-1-oxo-octahydro-1H-inden-4-yl]prop-2-enoyl-CoA <-> 3-[(3aS,4S,5R,7aS)-5-hydroxy-7a-methyl-1-oxo-octahydro-1H-inden-4-yl]-3-hydroxypropanoyl-CoA | intracellular | 4.2.1.- | - | -
MNXR21331_i | H(+) + NADH(2-) + 4-hydroxybenzoyl-acetyl-CoA <-> 3-(4-hydroxyphenyl)-3-hydroxy-propionyl-CoA + NAD(+) | intracellular | 1.1.1.35 | MetaCyc_GHMU_776_MONOMER | -
MNXR21330_i | H2O + 4-coumaroyl-CoA <-> 3-(4-hydroxyphenyl)-3-hydroxy-propionyl-CoA | intracellular | 4.2.1.17 | MetaCyc_GHMU_145_MONOMER or MetaCyc_GHMU_1625_MONOMER or MetaCyc_GHMU_1829_MONOMER or MetaCyc_GHMU_1951_MONOMER or MetaCyc_GHMU_2211_MONOMER | -
MNXR62629_i | H(+) + NADH(2-) + 3-oxohexanoyl-CoA <-> (S)-3-hydroxyhexanoyl-CoA + NAD(+) | intracellular | 1.1.1.35 | MetaCyc_GHMU_776_MONOMER | -
MNXR62610_i | H(+) + NADH(2-) + 3-oxodecanoyl-CoA <-> (S)-3-hydroxydecanoyl-CoA + NAD(+) | intracellular | 1.1.1.35 | MetaCyc_GHMU_776_MONOMER | -
MNXR52112_i | succinate(2-) + a menaquinone <-> a menaquinol + fumarate(2-) | intracellular | 1.3.5.4 | MetaCyc_GHMU_909_MONOMER | -
MNXR63934_i | protoporphyrinogen(2-) + 3 a menaquinone <-> 3 a menaquinol + Protoporphyrin | intracellular | 1.3.5.3 | - | -
MNXR52452_i | a menaquinol + oxaloacetate <-> a menaquinone + (S)-malate | intracellular | 1.1.5.4 | - | -
MNXR37177_i | a quinone + (S)-malate <-> a quinol + oxaloacetate | intracellular | 1.1.5.4 | - | -
MNXR64187_i | ADP + phosphate + succinyl-CoA <-> CoA + succinate(2-) + ATP | intracellular | 6.2.1.5 | MetaCyc_GHMU_1111_MONOMER or MetaCyc_GHMU_1110_MONOMER | -
MNXR64188_i | H(+) + CoA + succinate(2-) + GTP <-> GDP(2-) + phosphate + succinyl-CoA | intracellular | 6.2.1.4 | MetaCyc_GHMU_1111_MONOMER | -
MNXR63213_i | CoA + 3-oxoadipyl-CoA(5-) <-> acetyl-CoA(4-) + succinyl-CoA | intracellular | 2.3.1.174 | MetaCyc_GHMU_777_MONOMER | -
MNXR63113_i | CoA + 3-oxodecanoyl-CoA <-> acetyl-CoA(4-) + octanoyl-CoA(4-) | intracellular | 2.3.1.16 | - | -
MNXR21332_i | CoA + 4-hydroxybenzoyl-acetyl-CoA <-> acetyl-CoA(4-) + 4-hydroxybenzoyl-CoA(4-) | intracellular | 2.3.1.16 | MetaCyc_GHMU_636_MONOMER | -
MNXR22346_i | H2O + 3-[(3aS,4S,5R,7aS)-5-hydroxy-7a-methyl-1-oxo-octahydro-1H-inden-4-yl]-3-oxopropanoyl-CoA <-> H(+) + 3-[(3aS,4S,5R,7aS)-5-hydroxy-7a-methyl-1-oxo-octahydro-1H-indene-4-carboxylate + acetyl-CoA(4-) | intracellular | 3.1.2.- | - | -
MNXR63950_i | CoA + 3-oxo-5,6-dehydrosuberyl-CoA <-> acetyl-CoA(4-) + 2,3-dehydroadipyl-CoA | intracellular | 2.3.1.16, 2.3.1.n11 | MetaCyc_GHMU_1327_MONOMER | -
MNXR63951_i | H2O + 2,3-dehydroadipyl-CoA <-> 3-hydroxyadipyl-CoA | intracellular | 4.2.1.17 | MetaCyc_GHMU_145_MONOMER or MetaCyc_GHMU_1625_MONOMER or MetaCyc_GHMU_1829_MONOMER or MetaCyc_GHMU_1951_MONOMER or MetaCyc_GHMU_2211_MONOMER | -
MNXR63988_i | H2O + dGDP + an oxidized NrdH glutaredoxin-like protein <-> GDP(2-) + a reduced NrdH glutaredoxin-like protein | intracellular | 1.17.4.- | - | -
MNXR62119_i | CDP + an oxidized NrdH glutaredoxin-like protein <-> H2O + dCDP + a reduced NrdH glutaredoxin-like protein | intracellular | 1.17.4.- | - | -
MNXR63986_i | UDP + a reduced NrdH glutaredoxin-like protein <-> H2O + dUDP + an oxidized NrdH glutaredoxin-like protein | intracellular | 1.17.4.- | - | -
MNXR63987_i | H2O + dADP + an oxidized NrdH glutaredoxin-like protein <-> ADP + a reduced NrdH glutaredoxin-like protein | intracellular | 1.17.4.- | - | -
MNXR55552_i | H(+) + guanosine 3',5'-bis(diphosphate) + AMP <-> ATP + GDP(2-) | intracellular | 2.7.6.5 | MetaCyc_GHMU_1330_MONOMER | -
Itaconate:CoA ligase (GDP-forming) | H(+) + CoA + itaconate(2-) + GTP <-> itaconyl-CoA(5-) + GDP(2-) + phosphate | intracellular | 6.2.1.4 | MetaCyc_GHMU_1111_MONOMER | -
MNXR23192_i | H(+) + HSO(3)(-) <-> HSO(3)(-) | intracellular | - | - | -
MNXR64198_i | thioredoxin <-> thioredoxin disulfide + 2 e(-) | intracellular | - | - | -
2'-Deoxyribonucleoside diphosphate:oxidized-thioredoxin 2'-oxidoreductase | thioredoxin + ribonucleoside diphosphate <-> thioredoxin disulfide + H2O + 2'-deoxyribonucleoside diphosphate | intracellular | 1.17.4.1 | MetaCyc_GHMU_255_MONOMER or MetaCyc_GHMU_1806_MONOMER or MetaCyc_GHMU_1807_MONOMER | -
MNXR37815_i | H(+) + S-adenosyl-L-homocysteine + cobalt-precorrin-3 <-> S-adenosyl-L-methionine + cobalt-precorrin-2 | intracellular | 2.1.1.151 | MetaCyc_GHMU_2529_MONOMER | -
MNXR63613_i | 4 H(+) + cobalt-precorrin-2 <-> precorrin-2(7-) + Co(2+) | intracellular | 4.99.1.3 | - | -
MNXR24116_i | H(+) + S-adenosyl-L-homocysteine + a [protein]-N5-methyl-L-glutamine <-> S-adenosyl-L-methionine + a [protein]-L-glutamine | intracellular | - | MetaCyc_GHMU_67_MONOMER | -